# Cardiolipin Biosynthesis CL(16:0/i-18:0/i-18:0/i-24:0) (SMP0283328)

Organism: Mus musculus
Category: Metabolite Pathway / Metabolic

## Summary
Cardiolipin (CL) is an important component of the inner mitochondrial membrane where it constitutes about 20% of the total lipid composition. It is essential for the optimal function of numerous enzymes that are involved in mitochondrial energy metabolism (Wikipedia). Cardiolipin biosynthesis occurs mainly in the mitochondria, but there also exists an alternative synthesis route for CDP-diacylglycerol that takes place in the endoplasmic reticulum. This second route may supplement this pathway. All membrane-localized enzymes are coloured dark green in the image. First, dihydroxyacetone phosphate (or glycerone phosphate) from glycolysis is used by the cytosolic enzyme glycerol-3-phosphate dehydrogenase [NAD(+)] to synthesize sn-glycerol 3-phosphate. Second, the mitochondrial outer membrane enzyme glycerol-3-phosphate acyltransferase esterifies an acyl-group to the sn-1 position of sn-glycerol 3-phosphate to form 1-acyl-sn-glycerol 3-phosphate (lysophosphatidic acid or LPA). Third, the enzyme 1-acyl-sn-glycerol-3-phosphate acyltransferase converts LPA into phosphatidic acid (PA or 1,2-diacyl-sn-glycerol 3-phosphate) by esterifying an acyl-group to the sn-2 position of the glycerol backbone. PA is then transferred to the inner mitochondrial membrane to continue cardiolipin synthesis. Fourth, magnesium-dependent phosphatidate cytidylyltransferase catalyzes the conversion of PA into CDP-diacylglycerol. Fifth, CDP-diacylglycerol--glycerol-3-phosphate 3-phosphatidyltransferase synthesizes phosphatidylglycerophosphate (PGP). Sixth, phosphatidylglycerophosphatase and protein-tyrosine phosphatase dephosphorylates PGP to form phosphatidylglycerol (PG). Last, cardiolipin synthase catalyzes the synthesis of cardiolipin by transferring a phosphatidyl group from a second CDP-diacylglycerol to PG. It requires a divalent metal cation cofactor.

## References
PMID 3027100, PMID 3755721, PMID 3015943, PMID 1721057, PMID 16682971, PMID 16141072